210.8698 (emmamglass/PATHGENN): Ether lipid metabolism
Organism: Helicobacter pylori
3 reactions and 3 genes.
The model file names no subsystems; reactions are grouped by the subsystem or pathway that their identifiers have in BiGG, VMH, KEGG or MetaCyc, so a group may be only a fragment of its pathway.
Identifiers like hmr:Hipma_0927 are KEGG genes, often of other species, which seem to stand in for this genome's matching genes.

- Plasmenylethanolamine + H2O ⇌ Aminoethanol + 2-Acyl-1-(1-alkenyl)-sn-glycero-3-phosphate + H+ in the cytosol. R07385 (EC 3.1.4.4), encoded by hmr:Hipma_0927.
- 1-Radyl-2-acyl-sn-glycero-3-phosphocholine + H2O ⇌ Carboxylic acid + 1-Alkyl-sn-glycero-3-phosphocholine + H+ in the cytosol. Plasmanylcholine 2-acylhydrolase (EC 3.1.1.4), encoded by hex:HPF57_0530 or hpyl:HPOK310_0826.
- H2O + Plasmenylethanolamine ⇌ 1-Alkenylglycerophosphoethanolamine + Carboxylic acid + H+ in the cytosol. Plasmenylethanolamine 2-acylhydrolase (EC 3.1.1.4), encoded by hex:HPF57_0530 or hpyl:HPOK310_0826.